Cardiolipin Biosynthesis CL(18:1(9Z)/20:3(11Z,14Z,17Z)/18:2(9Z,12Z)/18:0) (PW217105)

Organism: Homo sapiens
Category: Metabolic

Description:
Cardiolipin (CL) is an important component of the inner mitochondrial membrane where it constitutes about 20% of the total lipid composition. It is essential for the optimal function of numerous enzymes that are involved in mitochondrial energy metabolism (Wikipedia). Cardiolipin biosynthesis occurs mainly in the mitochondria, but there also exists an alternative synthesis route for CDP-diacylglycerol that takes place in the endoplasmic reticulum. This second route may supplement this pathway. All membrane-localized enzymes are coloured dark green in the image. First, dihydroxyacetone phosphate (or glycerone phosphate) from glycolysis is used by the cytosolic enzyme glycerol-3-phosphate dehydrogenase [NAD(+)] to synthesize sn-glycerol 3-phosphate. Second, the mitochondrial outer membrane enzyme glycerol-3-phosphate acyltransferase esterifies an acyl-group to the sn-1 position of sn-glycerol 3-phosphate to form 1-acyl-sn-glycerol 3-phosphate (lysophosphatidic acid or LPA). Third, the enzyme 1-acyl-sn-glycerol-3-phosphate acyltransferase converts LPA into phosphatidic acid (PA or 1,2-diacyl-sn-glycerol 3-phosphate) by esterifying an acyl-group to the sn-2 position of the glycerol backbone. PA is then transferred to the inner mitochondrial membrane to continue cardiolipin synthesis. Fourth, magnesium-dependent phosphatidate cytidylyltransferase catalyzes the conversion of PA into CDP-diacylglycerol. Fifth, CDP-diacylglycerol--glycerol-3-phosphate 3-phosphatidyltransferase synthesizes phosphatidylglycerophosphate (PGP). Sixth, phosphatidylglycerophosphatase and protein-tyrosine phosphatase dephosphorylates PGP to form phosphatidylglycerol (PG). Last, cardiolipin synthase catalyzes the synthesis of cardiolipin by transferring a phosphatidyl group from a second CDP-diacylglycerol to PG. It requires a divalent metal cation cofactor.

Reactions among these elements:
1. Dihydroxyacetone phosphate + NADH => Glycerol 3-phosphate + NAD; catalyst: Glycerol-3-phosphate dehydrogenase [NAD(+)], cytoplasmic (GPD1)
2. Oleoyl-CoA + Glycerol 3-phosphate => Coenzyme A + LysoPA(18:1(9Z)/0:0); catalyst: Glycerol-3-phosphate acyltransferase (GPAM), glycerol-3-phosphate acyltransferase

Proteins:
Glycerol-3-phosphate dehydrogenase [NAD(+)], cytoplasmic (GPD1, P21695); 1-Acyl-sn-glycerol-3-phosphate acyltransferase epsilon (AGPAT5, Q9NUQ2); Phosphatidate cytidylyltransferase 2 (CDS2, O95674); CDP-diacylglycerol--glycerol-3-phosphate 3-phosphatidyltransferase, mitochondrial (PGS1, Q32NB8); Phosphatidylglycerophosphatase and protein-tyrosine phosphatase 1 (PTPMT1, Q8WUK0); Cardiolipin synthase (CRLS1, Q9UJA2); Glycerol-3-phosphate acyltransferase

Genes in the diagram:
GPAM

Metabolites:
CDP-DG(18:2(9Z,12Z)/18:0); Coenzyme A; Cytidine monophosphate; Cytidine triphosphate; Dihydroxyacetone phosphate; Eicosatrienoyl-CoA; Glycerol 3-phosphate; Hydrogen Ion; LysoPA(18:1(9Z)/0:0); NAD; NADH; Oleoyl-CoA; PG(16:0/16:0); Phosphate; Pyrophosphate; Water

References:
PMID 16678169, PMID 21173190, PMID 22409430, PMID 18238778